Biosynthesis of amino acids - Plasmodium coatneyi
KEGG pathway pcot01230
Organism: Plasmodium coatneyi (Eukaryotes > Protists > Alveolates > Apicomplexans)
Projected from a reference pathway through KEGG orthologs, so not all of it need apply to this organism.
Class: Pathway map

## Glycolysis, core module involving three-carbon compounds (module M00002, complete in this genome)
(1) Glycerone phosphate <=> D-Glyceraldehyde 3-phosphate. D-Glyceraldehyde 3-phosphate <=> Glycerone phosphate (R01015, EC 5.3.1.1). Catalysed by triosephosphate isomerase (TIM): PCOAH_00021290, PCOAH_00047180.
(2) D-Glyceraldehyde 3-phosphate <=> 3-Phospho-D-glyceroyl phosphate. D-Glyceraldehyde 3-phosphate + Orthophosphate + NAD+ <=> 3-Phospho-D-glyceroyl phosphate + NADH + H+ (R01061, EC 1.2.1.12). Catalysed by glyceraldehyde 3-phosphate dehydrogenase (phosphorylating): PCOAH_00044830.
(3) 3-Phospho-D-glyceroyl phosphate <=> 3-Phospho-D-glycerate. ATP + 3-Phospho-D-glycerate <=> ADP + 3-Phospho-D-glyceroyl phosphate (R01512, EC 2.7.2.3). Catalysed by phosphoglycerate kinase: PCOAH_00016950.
(4) 3-Phospho-D-glycerate <=> 2-Phospho-D-glycerate. 2-Phospho-D-glycerate <=> 3-Phospho-D-glycerate (R01518, EC 5.4.2.11). Catalysed by 2,3-bisphosphoglycerate-dependent phosphoglycerate mutase: PCOAH_00025180.
(5) 2-Phospho-D-glycerate <=> Phosphoenolpyruvate. 2-Phospho-D-glycerate <=> Phosphoenolpyruvate + H2O (R00658, EC 4.2.1.11). Catalysed by enolase 1/2/3: PCOAH_00021850.
(6) Phosphoenolpyruvate => Pyruvate. ATP + Pyruvate <=> ADP + Phosphoenolpyruvate (R00200, EC 2.7.1.40). Catalysed by pyruvate kinase: PCOAH_00013420, PCOAH_00034160.

## Citrate cycle, first carbon oxidation, oxaloacetate => 2-oxoglutarate (module M00010, complete in this genome)
(1) Oxaloacetate + Acetyl-CoA => Citrate. Citrate + CoA <=> Acetyl-CoA + H2O + Oxaloacetate (R00351, EC 2.3.3.1). Catalysed by citrate synthase: PCOAH_00014760.
(2) Citrate => Isocitrate. Citrate <=> cis-Aconitate + H2O (R01325, EC 4.2.1.3). Catalysed by aconitate hydratase: PCOAH_00041680. Then: Isocitrate <=> cis-Aconitate + H2O (R01900, EC 4.2.1.3). Catalysed by aconitate hydratase: PCOAH_00041680. Alternatively: Citrate <=> Isocitrate (R01324, EC 4.2.1.3). Catalysed by aconitate hydratase: PCOAH_00041680.
(3) Isocitrate => 2-Oxoglutarate. Isocitrate + NADP+ <=> Oxalosuccinate + NADPH + H+ (R01899, EC 1.1.1.42). Catalysed by isocitrate dehydrogenase: PCOAH_00041320. Then: Oxalosuccinate <=> 2-Oxoglutarate + CO2 (R00268, EC 1.1.1.42). Catalysed by isocitrate dehydrogenase: PCOAH_00041320. Alternatively: Isocitrate + NADP+ <=> 2-Oxoglutarate + CO2 + NADPH + H+ (R00267, EC 1.1.1.42). Catalysed by isocitrate dehydrogenase: PCOAH_00041320.

## Pentose phosphate pathway, non-oxidative phase, fructose-6P => ribose-5P (module M00007, partly present)
(1) D-Fructose 6-phosphate + D-Glyceraldehyde 3-phosphate <=> D-Erythrose 4-phosphate + D-Xylulose 5-phosphate (R01067, EC 2.2.1.1). Catalysed by transketolase: PCOAH_00035870.
(2) D-Erythrose 4-phosphate + D-Fructose 6-phosphate <=> Sedoheptulose 7-phosphate + D-Glyceraldehyde 3-phosphate. Reaction R08575. No gene is listed for this step.
(3) Sedoheptulose 7-phosphate + D-Glyceraldehyde 3-phosphate <=> D-Ribose 5-phosphate + D-Xylulose 5-phosphate (R01641, EC 2.2.1.1). Catalysed by transketolase: PCOAH_00035870.
(4) D-Xylulose 5-phosphate <=> D-Ribulose 5-phosphate. D-Ribulose 5-phosphate <=> D-Xylulose 5-phosphate (R01529, EC 5.1.3.1). Catalysed by ribulose-phosphate 3-epimerase: PCOAH_00054980.
(5) D-Ribulose 5-phosphate <=> D-Ribose 5-phosphate. D-Ribose 5-phosphate <=> D-Ribulose 5-phosphate (R01056, EC 5.3.1.6). Catalysed by ribose 5-phosphate isomerase A: PCOAH_00030180.

## Further reactions
* 5-O-(1-Carboxyvinyl)-3-phosphoshikimate => Chorismate. 5-O-(1-Carboxyvinyl)-3-phosphoshikimate <=> Chorismate + Orthophosphate (R01714, EC 4.2.3.5). Catalysed by chorismate synthase: PCOAH_00034520.
* L-Methionine => S-Adenosyl-L-methionine. Orthophosphate + Diphosphate + S-Adenosyl-L-methionine <=> ATP + L-Methionine + H2O (R00177, EC 2.5.1.6). Catalysed by S-adenosylmethionine synthetase: PCOAH_00016970.
* L-Arginine => L-Ornithine + Urea. L-Arginine + H2O <=> L-Ornithine + Urea (R00551, EC 3.5.3.1). Catalysed by arginase: PCOAH_00018600.
* D-Fructose 1,6-bisphosphate <=> D-Glyceraldehyde 3-phosphate. D-Fructose 1,6-bisphosphate <=> Glycerone phosphate + D-Glyceraldehyde 3-phosphate (R01068, EC 4.1.2.13). Catalysed by fructose-bisphosphate aldolase, class I: PCOAH_00046700.
* (S)-1-Pyrroline-5-carboxylate => L-Proline. L-Proline + NADP+ <=> (S)-1-Pyrroline-5-carboxylate + NADPH + H+ (R01251, EC 1.5.1.2). Catalysed by pyrroline-5-carboxylate reductase: PCOAH_00033170.
* Phenylpyruvate => L-Phenylalanine. L-Phenylalanine + 2-Oxoglutarate <=> Phenylpyruvate + L-Glutamate (R00694, EC 2.6.1.1). Catalysed by aspartate aminotransferase, mitochondrial: PCOAH_00008360.
* 3-(4-Hydroxyphenyl)pyruvate => L-Tyrosine. L-Tyrosine + 2-Oxoglutarate <=> 3-(4-Hydroxyphenyl)pyruvate + L-Glutamate (R00734, EC 2.6.1.1). Catalysed by aspartate aminotransferase, mitochondrial: PCOAH_00008360.
* D-Ribose 5-phosphate => 5-Phospho-alpha-D-ribose 1-diphosphate. ATP + D-Ribose 5-phosphate <=> AMP + 5-Phospho-alpha-D-ribose 1-diphosphate (R01049, EC 2.7.6.1). Catalysed by ribose-phosphate pyrophosphokinase: PCOAH_00043050, PCOAH_00043350.
* L-Aspartate <=> Oxaloacetate. L-Aspartate + 2-Oxoglutarate <=> Oxaloacetate + L-Glutamate (R00355, EC 2.6.1.1). Catalysed by aspartate aminotransferase, mitochondrial: PCOAH_00008360.
* L-Aspartate => L-Asparagine. ATP + L-Aspartate + L-Glutamine + H2O <=> AMP + Diphosphate + L-Asparagine + L-Glutamate (R00578, EC 6.3.5.4). Catalysed by asparagine synthase (glutamine-hydrolysing): PCOAH_00020240.
* L-Glutamate => L-Glutamine. ATP + L-Glutamate + Ammonia <=> ADP + Orthophosphate + L-Glutamine (R00253, EC 6.3.1.2). Catalysed by glutamine synthetase: PCOAH_00016940.
* Glycine <=> L-Serine. 5,10-Methylenetetrahydrofolate + Glycine + H2O <=> Tetrahydrofolate + L-Serine (R00945, EC 2.1.2.1). Catalysed by glycine hydroxymethyltransferase: PCOAH_00053140.
* (S)-1-Pyrroline-5-carboxylate => L-Proline. L-Proline + NAD+ <=> (S)-1-Pyrroline-5-carboxylate + NADH + H+ (R01248, EC 1.5.1.2). Catalysed by pyrroline-5-carboxylate reductase: PCOAH_00033170.

## Other genes on the map
* PCOAH_00007830: NAD(P)H-dependent glutamate synthase [K00264; EC 1.4.1.14]

## Modules complete in this genome
* Citrate cycle, first carbon oxidation, oxaloacetate => 2-oxoglutarate (M00010)
* Glycolysis, core module involving three-carbon compounds (M00002)
* PRPP biosynthesis, ribose-5P => PRPP (M00005)
